Valine, leucine and isoleucine degradation in an organism or community that the file does not name
Subsystem of bin83.mdl (vicru93/Community-scale-metabolic-modelling-in-AD), a genome-scale metabolic model of an organism or community that the file does not name. It holds 7 reactions.
The model file names no subsystems; reactions are grouped by the subsystem or pathway that their identifiers have in BiGG, VMH, KEGG or MetaCyc, so a group may be only a fragment of its pathway.

1. L-Valine:NAD+ oxidoreductase(deaminating) (rxn01045_c0), EC 1.4.1.-, 1.4.1.23, 1.4.1.9
   NADH + NH3 + H+ + 3-Methyl-2-oxobutanoate → H2O + NAD + L-Valine  (cytosol)

2. L-leucine:NAD+ oxidoreductase(deaminating) (rxn00804_c0), EC 1.4.1.9
   NADH + NH3 + H+ + 4MOP → H2O + NAD + L-Leucine  (cytosol)

3. (R)-Methylmalonyl-CoA CoA-carbonylmutase (rxn00602_c0), EC 5.4.99.2
   Succinyl-CoA → L-methylmalonyl-CoA  (cytosol)

4. Methylmalonyl-CoA epimerase (rxn01996_c0), EC 5.1.99.1
   L-methylmalonyl-CoA → D-methylmalonyl-CoA  (cytosol)

5. acetyl-CoA:propanoyl-CoA 2-C-acetyltransferase (rxn00676_c0), EC 2.3.1.9, 2.3.1.16
   Acetyl-CoA + Propionyl-CoA → CoA + 2-Methylacetoacetyl-CoA  (cytosol)

6. (2S,3S)-3-hydroxy-2-methylbutanoyl-CoA:NAD+ oxidoreductase (rxn02933_c0), EC 1.1.1.178, 1.1.1.35
   2-Methylacetoacetyl-CoA + NADH + H+ → 2-methyl-3-hydroxy-butyryl-CoA + NAD  (cytosol)

7. (2S,3S)-3-Hydroxy-2-methylbutanoyl-CoA hydro-liase (rxn02934_c0), EC 4.2.1.17
   2-methyl-3-hydroxy-butyryl-CoA → Tiglyl-CoA + H2O  (cytosol)